ROS detoxification in Grimontia hollisae CIP 101886
Subsystem of AGORA 1.03 Grimontia hollisae CIP 101886, a genome-scale metabolic model of Grimontia hollisae CIP 101886. It holds 3 reactions and 4 genes.

- 2 H+ + 2 superoxide → Hydrogen peroxide + O2 in the cytosol. Superoxide Dismutase (EC 1.15.1.1), encoded by g.2925.peg.437.
- Hydrogen peroxide + Reduced thioredoxin → 2 H2O + Oxidized thioredoxin in the cytosol. hydrogen peroxide reductase (thioredoxin) (EC 1.11.1.15, 1.11.1.16), encoded by g.2925.peg.3133.
- 2 Hydrogen peroxide → 2 H2O + O2 in the cytosol. Hydrogen-Peroxide:Hydrogen-Peroxide Oxidoreductase Ec:1.11.1.6, encoded by (g.2925.peg.1423 or g.2925.peg.3529) or (g.2925.peg.1423 or g.2925.peg.3529).